Nucleotide salvage pathway in Escherichia coli KTE99
Subsystem of AGORA2 Escherichia coli KTE99, a genome-scale metabolic model of Escherichia coli KTE99, version 2.01. It holds 4 reactions and 6 genes.

1. Adenine Phosphoribosyltransferase (ADPT), EC 2.4.2.7, 2.4.2.8
   Adenine + 5-Phospho-alpha-D-ribose 1-diphosphate -> AMP + Diphosphate  (cytosol)
   Genes: WP_000127356.1 or WI3_RS20545
   Rhea 16612; KEGG R00190; MetaNetX MNXR95482

2. Guanine Phosphoribosyltransferase (GUAPRT), EC 2.4.2.22, 2.4.2.7, 2.4.2.8
   Guanine + 5-Phospho-alpha-D-ribose 1-diphosphate -> GMP + Diphosphate  (cytosol)
   Genes: WI3_RS22190 or WI3_RS21580
   Rhea 25427; KEGG R01229; MetaNetX MNXR100409

3. Hypoxanthine Phosphoribosyltransferase (Hypoxanthine) (HXPRT), EC 2.4.2.8
   Hypoxanthine + 5-Phospho-alpha-D-ribose 1-diphosphate -> IMP + Diphosphate  (cytosol)
   Genes: WI3_RS22190
   Rhea 17976; KEGG R01132; MetaNetX MNXR100752

4. uracil phosphoribosyltransferase (UPPRT), EC 2.4.2.9
   5-Phospho-alpha-D-ribose 1-diphosphate + uracil -> Diphosphate + UMP  (cytosol)
   Genes: (WI3_RS10655 or WP_001295473.1) and unknown gene
   KEGG R00966; MetaNetX MNXR105142